tRNA charging in an organism or community that the file does not name
Subsystem of ModelinRefCondition_lipidAds_c (bgoli/cbmpy-dev), a genome-scale metabolic model of an organism or community that the file does not name. It holds 19 reactions.
The model file names no subsystems; reactions are grouped by the subsystem or pathway that their identifiers have in BiGG, VMH, KEGG or MetaCyc, so a group may be only a fragment of its pathway.

1. Seryl-tRNA synthetase (SERTRS), EC 6.1.1.11
   ATP + L-Serine + tRNA(Ser) → Diphosphate + AMP + L-Seryl-tRNA(Ser)  (cytosol)

2. Threonyl-tRNA synthetase (THRTRS), EC 6.1.1.3
   ATP + L-Threonine + tRNA(Thr) → Diphosphate + AMP + L-Threonyl-tRNA(Thr)  (cytosol)

3. Prolyl-tRNA synthetase (PROTRS), EC 6.1.1.15
   ATP + L-Proline + tRNA(Pro) → Diphosphate + AMP + L-Prolyl-tRNA(Pro)  (cytosol)

4. Tryptophanyl-tRNA synthetase (TRPTRS), EC 6.1.1.2
   ATP + L-Tryptophan + tRNA(Trp) → Diphosphate + AMP + L-Tryptophanyl-tRNA(Trp)  (cytosol)

5. Aspartyl-tRNA synthetase (ASPTRS), EC 6.1.1.12, 6.1.1.23
   ATP + L-Aspartate + tRNA(Asp) → Diphosphate + AMP + L-Aspartyl-tRNA(Asp)  (cytosol)

6. Alanyl-tRNA synthetase (ALATRS), EC 6.1.1.7
   ATP + L-Alanine + tRNA(Ala) → Diphosphate + AMP + L-Alanyl-tRNA(Ala)  (cytosol)

7. Asparaginyl-tRNA synthetase (ASNTRS), EC 6.1.1.22
   ATP + L-Asparagine + tRNA(Asn) → Diphosphate + AMP + L-Asparaginyl-tRNA(Asn)  (cytosol)

8. Arginyl-tRNA synthetase (ARGTRS), EC 6.1.1.19
   ATP + L-Arginine + tRNA(Arg) → Diphosphate + AMP + L-Arginyl-tRNA(Arg)  (cytosol)

9. Lysyl-tRNA synthetase (LYSTRS), EC 6.1.1.6
   ATP + L-Lysine + tRNA(Lys) → Diphosphate + AMP + L-Lysine-tRNA (Lys)  (cytosol)

10. Isoleucyl-tRNA synthetase (ILETRS), EC 6.1.1.5
   ATP + L-Isoleucine + tRNA(Ile) → Diphosphate + AMP + L-Isoleucyl-tRNA(Ile)  (cytosol)

11. Leucyl-tRNA synthetase (LEUTRS), EC 6.1.1.4
   ATP + L-Leucine + tRNA(Leu) → Diphosphate + AMP + L-Leucyl-tRNA(Leu)  (cytosol)

12. Glycyl-tRNA synthetase (GLYTRS), EC 6.1.1.14
   ATP + Glycine + tRNA(Gly) → Diphosphate + AMP + Glycyl-tRNA(Gly)  (cytosol)

13. Histidyl-tRNA synthetase (HISTRS), EC 6.1.1.21
   ATP + L-Histidine + tRNA(His) → Diphosphate + AMP + L-Histidyl-tRNA(His)  (cytosol)

14. Cysteinyl-tRNA synthetase (CYSTRS), EC 6.1.1.15, 6.1.1.16
   ATP + L-Cysteine + tRNA(Cys) → Diphosphate + AMP + L-Cysteinyl-tRNA(Cys)  (cytosol)

15. Methionyl-tRNA synthetase (METTRS), EC 6.1.1.10
   ATP + L-Methionine + tRNA(Met) → Diphosphate + AMP + L-Methionyl-tRNA (Met)  (cytosol)

16. Methionyl-tRNA formyltransferase (FMETTRS), EC 2.1.2.9
   10-Formyltetrahydrofolate + L-Methionyl-tRNA (Met) → H+ + 5,6,7,8-Tetrahydrofolate + N-Formylmethionyl-tRNA  (cytosol)

17. tyrosyl-tRNA synthetase (TYRTRS), EC 6.1.1.1
   ATP + L-Tyrosine + tRNA(Tyr) → Diphosphate + AMP + L-Tyrosyl-tRNA(Tyr)  (cytosol)

18. Valyl-tRNA synthetase (VALTRS), EC 6.1.1.9
   ATP + L-Valine + tRNA(Val) → Diphosphate + AMP + L-Valyl-tRNA(Val)  (cytosol)

19. Phenylalanyl-tRNA synthetase (PHETRS), EC 6.1.1.20
   ATP + L-Phenylalanine + tRNA(Phe) ⇌ Diphosphate + AMP + L-Phenylalanyl-tRNA(Phe)  (cytosol)